# Metabolic pathways - Halorhodospira halophila (part 2 of 7)
KEGG pathway hha01100
Organism: Halorhodospira halophila (Prokaryotes > Bacteria > other Gammaproteobacteria > Halorhodospira)
Genes are placed on KEGG's reference pathway by orthology. The organism may not use every step.

Lysine biosynthesis, succinyl-DAP pathway, aspartate => lysine (module M00016, complete in this genome)
7) N-Succinyl-LL-2,6-diaminoheptanedioate <=> LL-2,6-Diaminoheptanedioate. N-Succinyl-LL-2,6-diaminoheptanedioate + H2O <=> Succinate + LL-2,6-Diaminoheptanedioate (R02734, EC 3.5.1.18). Catalysed by succinyl-diaminopimelate desuccinylase: Hhal_1471.
8) LL-2,6-Diaminoheptanedioate <=> meso-2,6-Diaminoheptanedioate (R02735, EC 5.1.1.7). Catalysed by diaminopimelate epimerase: Hhal_1200.
9) meso-2,6-Diaminoheptanedioate <=> L-Lysine. meso-2,6-Diaminoheptanedioate <=> L-Lysine + CO2 (R00451, EC 4.1.1.20). Catalysed by diaminopimelate decarboxylase: Hhal_1199, Hhal_1565.

Cobalamin biosynthesis, cobyrinate a,c-diamide => cobalamin (module M00122, complete in this genome)
1) Cob(II)yrinate a,c diamide <=> Adenosyl cobyrinate a,c diamide. 2 ATP + 2 Cob(II)yrinate a,c diamide + [Reduced NADPH---hemoprotein reductase] <=> 2 Triphosphate + 2 Adenosyl cobyrinate a,c diamide + [Oxidized NADPH---hemoprotein reductase] (R12184, EC 2.5.1.17). Catalysed by cob(I)alamin adenosyltransferase: Hhal_1925; cob(I)alamin adenosyltransferase: Hhal_1908.
2) Adenosyl cobyrinate a,c diamide <=> Adenosyl cobyrinate hexaamide. Adenosyl cobyrinate a,c diamide + 4 L-Glutamine + 4 ATP + 4 H2O <=> Adenosyl cobyrinate hexaamide + 4 L-Glutamate + 4 Orthophosphate + 4 ADP (R05225, EC 6.3.5.10). Catalysed by adenosylcobyric acid synthase: Hhal_1907.
3) Adenosyl cobyrinate hexaamide <=> Adenosyl cobinamide. ATP + Adenosyl cobyrinate hexaamide + (R)-1-Aminopropan-2-ol <=> ADP + Orthophosphate + Adenosyl cobinamide (R07302, EC 6.3.1.10). Catalysed by cobalamin biosynthesis protein CobC: Hhal_1858; adenosylcobinamide-phosphate synthase: Hhal_1857.
4) Adenosyl cobinamide <=> Adenosyl cobinamide phosphate. Adenosyl cobinamide + ATP <=> Adenosyl cobinamide phosphate + ADP (R05221, EC 2.7.1.156). Catalysed by adenosylcobinamide kinase / adenosylcobinamide-phosphate guanylyltransferase: Hhal_1853. Alternatively: Adenosyl cobinamide + GTP <=> Adenosyl cobinamide phosphate + GDP (R06558, EC 2.7.1.156). Catalysed by adenosylcobinamide kinase / adenosylcobinamide-phosphate guanylyltransferase: Hhal_1853.
- Alternative to steps 3-4: Adenosyl cobyrinate hexaamide <=> Adenosyl cobinamide phosphate. Adenosyl cobyrinate hexaamide + D-1-Aminopropan-2-ol O-phosphate + ATP <=> Adenosyl cobinamide phosphate + ADP + Orthophosphate (R06529, EC 6.3.1.10). Catalysed by cobalamin biosynthesis protein CobC: Hhal_1858; adenosylcobinamide-phosphate synthase: Hhal_1857.
5) Adenosyl cobinamide phosphate <=> Adenosine-GDP-cobinamide. Adenosyl cobinamide phosphate + GTP <=> Adenosine-GDP-cobinamide + Diphosphate (R05222, EC 2.7.7.62). Catalysed by adenosylcobinamide kinase / adenosylcobinamide-phosphate guanylyltransferase: Hhal_1853.
6) New starting compound: Dimethylbenzimidazole <=> N1-(5-Phospho-alpha-D-ribosyl)-5,6-dimethylbenzimidazole. Nicotinate D-ribonucleotide + Dimethylbenzimidazole <=> Nicotinate + N1-(5-Phospho-alpha-D-ribosyl)-5,6-dimethylbenzimidazole + H+ (R04148, EC 2.4.2.21). Catalysed by nicotinate-nucleotide--dimethylbenzimidazole phosphoribosyltransferase: Hhal_1854.
7) N1-(5-Phospho-alpha-D-ribosyl)-5,6-dimethylbenzimidazole <=> alpha-Ribazole. N1-(5-Phospho-alpha-D-ribosyl)-5,6-dimethylbenzimidazole + H2O <=> alpha-Ribazole + Orthophosphate (R04594, EC 3.1.3.73). Catalysed by alpha-ribazole phosphatase: Hhal_1855.
8) Adenosine-GDP-cobinamide + alpha-Ribazole <=> Cobamide coenzyme. Cobamide coenzyme + GMP <=> Adenosine-GDP-cobinamide + alpha-Ribazole (R05223, EC 2.7.8.26). Catalysed by adenosylcobinamide-GDP ribazoletransferase: Hhal_1856.

Pimeloyl-ACP biosynthesis, BioC-BioH pathway, malonyl-ACP => pimeloyl-ACP (module M00572, complete in this genome)
1) Malonyl-[acyl-carrier protein] <=> Malonyl-[acp] methyl ester. S-Adenosyl-L-methionine + Malonyl-[acyl-carrier protein] <=> S-Adenosyl-L-homocysteine + Malonyl-[acp] methyl ester (R09543, EC 2.1.1.197). Catalysed by malonyl-CoA O-methyltransferase: Hhal_0960.
2) Malonyl-[acp] methyl ester <=> 3-Ketoglutaryl-[acp] methyl ester. Malonyl-[acp] methyl ester + Malonyl-[acyl-carrier protein] <=> 3-Ketoglutaryl-[acp] methyl ester + CO2 + Acyl-carrier protein (R10115, EC 2.3.1.179, 2.3.1.41). Catalysed by 3-oxoacyl-[acyl-carrier-protein] synthase I: Hhal_0018; 3-oxoacyl-[acyl-carrier-protein] synthase II: Hhal_0003.
3) 3-Ketoglutaryl-[acp] methyl ester <=> 3-Hydroxyglutaryl-[acp] methyl ester. 3-Ketoglutaryl-[acp] methyl ester + NADPH + H+ <=> 3-Hydroxyglutaryl-[acp] methyl ester + NADP+ (R10116, EC 1.1.1.100). Catalysed by 3-oxoacyl-[acyl-carrier protein] reductase: Hhal_1233.
4) 3-Hydroxyglutaryl-[acp] methyl ester <=> Enoylglutaryl-[acp] methyl ester. 3-Hydroxyglutaryl-[acp] methyl ester <=> Enoylglutaryl-[acp] methyl ester + H2O (R10117, EC 4.2.1.59). Catalysed by 3-hydroxyacyl-[acyl-carrier-protein] dehydratase: Hhal_1457.
5) Enoylglutaryl-[acp] methyl ester <=> Glutaryl-[acp] methyl ester. Enoylglutaryl-[acp] methyl ester + NADPH + H+ <=> Glutaryl-[acp] methyl ester + NADP+ (R10118, EC 1.3.1.10). Catalysed by enoyl-[acyl-carrier protein] reductase I: Hhal_0598.
6) Glutaryl-[acp] methyl ester <=> 3-Ketopimeloyl-[acp] methyl ester. Glutaryl-[acp] methyl ester + Malonyl-[acyl-carrier protein] <=> 3-Ketopimeloyl-[acp] methyl ester + CO2 + Acyl-carrier protein (R10119, EC 2.3.1.179, 2.3.1.41). Catalysed by 3-oxoacyl-[acyl-carrier-protein] synthase I: Hhal_0018; 3-oxoacyl-[acyl-carrier-protein] synthase II: Hhal_0003.
7) 3-Ketopimeloyl-[acp] methyl ester <=> 3-Hydroxypimeloyl-[acp] methyl ester. 3-Ketopimeloyl-[acp] methyl ester + NADPH + H+ <=> 3-Hydroxypimeloyl-[acp] methyl ester + NADP+ (R10120, EC 1.1.1.100). Catalysed by 3-oxoacyl-[acyl-carrier protein] reductase: Hhal_1233.
8) 3-Hydroxypimeloyl-[acp] methyl ester <=> Enoylpimeloyl-[acp] methyl ester. 3-Hydroxypimeloyl-[acp] methyl ester <=> Enoylpimeloyl-[acp] methyl ester + H2O (R10121, EC 4.2.1.59). Catalysed by 3-hydroxyacyl-[acyl-carrier-protein] dehydratase: Hhal_1457.
9) Enoylpimeloyl-[acp] methyl ester <=> Pimeloyl-[acyl-carrier protein] methyl ester. Enoylpimeloyl-[acp] methyl ester + NADPH + H+ <=> Pimeloyl-[acyl-carrier protein] methyl ester + NADP+ (R10122, EC 1.3.1.10). Catalysed by enoyl-[acyl-carrier protein] reductase I: Hhal_0598.
10) Pimeloyl-[acyl-carrier protein] methyl ester <=> Pimeloyl-[acyl-carrier protein]. Pimeloyl-[acyl-carrier protein] methyl ester + H2O <=> Pimeloyl-[acyl-carrier protein] + Methanol (R09725, EC 3.1.1.85). Catalysed by pimeloyl-[acyl-carrier protein] methyl ester esterase: Hhal_0961.

Riboflavin biosynthesis, plants and bacteria, GTP => riboflavin/FMN/FAD (module M00125, complete in this genome)
1) GTP <=> 2,5-Diamino-6-(5-phospho-D-ribosylamino)pyrimidin-4(3H)-one. GTP + 4 H2O <=> Formate + 2,5-Diamino-6-(5-phospho-D-ribosylamino)pyrimidin-4(3H)-one + 2 Orthophosphate (R00425, EC 3.5.4.25). Catalysed by 3,4-dihydroxy 2-butanone 4-phosphate synthase / GTP cyclohydrolase II: Hhal_0898.
2) 2,5-Diamino-6-(5-phospho-D-ribosylamino)pyrimidin-4(3H)-one <=> 5-Amino-6-(5'-phosphoribosylamino)uracil. 2,5-Diamino-6-(5-phospho-D-ribosylamino)pyrimidin-4(3H)-one + H2O <=> 5-Amino-6-(5'-phosphoribosylamino)uracil + Ammonia (R03459, EC 3.5.4.26). Catalysed by diaminohydroxyphosphoribosylaminopyrimidine deaminase / 5-amino-6-(5-phosphoribosylamino)uracil reductase: Hhal_0900.
3) 5-Amino-6-(5'-phosphoribosylamino)uracil <=> 5-Amino-6-(5'-phospho-D-ribitylamino)uracil. 5-Amino-6-(5'-phospho-D-ribitylamino)uracil + NADP+ <=> 5-Amino-6-(5'-phosphoribosylamino)uracil + NADPH + H+ (R03458, EC 1.1.1.193). Catalysed by diaminohydroxyphosphoribosylaminopyrimidine deaminase / 5-amino-6-(5-phosphoribosylamino)uracil reductase: Hhal_0900.
4) 5-Amino-6-(5'-phospho-D-ribitylamino)uracil <=> 5-Amino-6-(1-D-ribitylamino)uracil. 5-Amino-6-(5'-phospho-D-ribitylamino)uracil + H2O <=> 5-Amino-6-(1-D-ribitylamino)uracil + Orthophosphate (R07280, EC 3.1.3.104). Catalysed by FMN hydrolase / 5-amino-6-(5-phospho-D-ribitylamino)uracil phosphatase: Hhal_0261.
5) New starting compound: D-Ribulose 5-phosphate <=> L-3,4-Dihydroxybutan-2-one 4-phosphate. D-Ribulose 5-phosphate <=> L-3,4-Dihydroxybutan-2-one 4-phosphate + Formate (R07281, EC 4.1.99.12). Catalysed by 3,4-dihydroxy 2-butanone 4-phosphate synthase / GTP cyclohydrolase II: Hhal_0898.
6) 5-Amino-6-(1-D-ribitylamino)uracil + L-3,4-Dihydroxybutan-2-one 4-phosphate <=> 6,7-Dimethyl-8-(D-ribityl)lumazine. 5-Amino-6-(1-D-ribitylamino)uracil + L-3,4-Dihydroxybutan-2-one 4-phosphate <=> 6,7-Dimethyl-8-(D-ribityl)lumazine + 2 H2O + Orthophosphate (R04457, EC 2.5.1.78). Catalysed by 6,7-dimethyl-8-ribityllumazine synthase: Hhal_0897.
7) 6,7-Dimethyl-8-(D-ribityl)lumazine <=> Riboflavin. 2 6,7-Dimethyl-8-(D-ribityl)lumazine <=> Riboflavin + 5-Amino-6-(1-D-ribitylamino)uracil (R00066, EC 2.5.1.9). Catalysed by riboflavin synthase: Hhal_0899.
8) Riboflavin <=> FMN. ATP + Riboflavin <=> ADP + FMN (R00549, EC 2.7.1.26). Catalysed by riboflavin kinase / FMN adenylyltransferase: Hhal_1837.
9) FMN <=> FAD. ATP + FMN <=> Diphosphate + FAD (R00161, EC 2.7.7.2). Catalysed by riboflavin kinase / FMN adenylyltransferase: Hhal_1837.

Histidine biosynthesis, PRPP => histidine (module M00026, complete in this genome)
1) 5-Phospho-alpha-D-ribose 1-diphosphate <=> 1-(5-Phospho-D-ribosyl)-ATP. 1-(5-Phospho-D-ribosyl)-ATP + Diphosphate <=> ATP + 5-Phospho-alpha-D-ribose 1-diphosphate (R01071, EC 2.4.2.17). Catalysed by ATP phosphoribosyltransferase: Hhal_2113; ATP phosphoribosyltransferase regulatory subunit: Hhal_0661.
2) 1-(5-Phospho-D-ribosyl)-ATP <=> Phosphoribosyl-AMP. 1-(5-Phospho-D-ribosyl)-ATP + H2O <=> Phosphoribosyl-AMP + Diphosphate (R04035, EC 3.6.1.31). Catalysed by phosphoribosyl-ATP pyrophosphohydrolase: Hhal_1090.
3) Phosphoribosyl-AMP <=> 5-(5-Phospho-D-ribosylaminoformimino)-1-(5-phosphoribosyl)-imidazole-4-carboxamide. Phosphoribosyl-AMP + H2O <=> 5-(5-Phospho-D-ribosylaminoformimino)-1-(5-phosphoribosyl)-imidazole-4-carboxamide (R04037, EC 3.5.4.19). Catalysed by phosphoribosyl-AMP cyclohydrolase: Hhal_1726.
4) 5-(5-Phospho-D-ribosylaminoformimino)-1-(5-phosphoribosyl)-imidazole-4-carboxamide <=> N-(5'-Phospho-D-1'-ribulosylformimino)-5-amino-1-(5''-phospho-D-ribosyl)-4-imidazolecarboxamide (R04640, EC 5.3.1.16). Catalysed by phosphoribosylformimino-5-aminoimidazole carboxamide ribotide isomerase: Hhal_1092.
5) N-(5'-Phospho-D-1'-ribulosylformimino)-5-amino-1-(5''-phospho-D-ribosyl)-4-imidazolecarboxamide <=> D-erythro-1-(Imidazol-4-yl)glycerol 3-phosphate. N-(5'-Phospho-D-1'-ribulosylformimino)-5-amino-1-(5''-phospho-D-ribosyl)-4-imidazolecarboxamide + L-Glutamine <=> D-erythro-1-(Imidazol-4-yl)glycerol 3-phosphate + 1-(5'-Phosphoribosyl)-5-amino-4-imidazolecarboxamide + L-Glutamate (R04558, EC 4.3.2.10). Catalysed by imidazole glycerol-phosphate synthase subunit HisF: Hhal_1091; imidazole glycerol-phosphate synthase subunit HisH: Hhal_1093.
6) D-erythro-1-(Imidazol-4-yl)glycerol 3-phosphate <=> 3-(Imidazol-4-yl)-2-oxopropyl phosphate. D-erythro-1-(Imidazol-4-yl)glycerol 3-phosphate <=> 3-(Imidazol-4-yl)-2-oxopropyl phosphate + H2O (R03457, EC 4.2.1.19). Catalysed by imidazoleglycerol-phosphate dehydratase: Hhal_1094.
7) 3-(Imidazol-4-yl)-2-oxopropyl phosphate <=> L-Histidinol phosphate. L-Histidinol phosphate + 2-Oxoglutarate <=> 3-(Imidazol-4-yl)-2-oxopropyl phosphate + L-Glutamate (R03243, EC 2.6.1.9). Catalysed by histidinol-phosphate aminotransferase: Hhal_0567, Hhal_2111.
8) L-Histidinol phosphate <=> L-Histidinol. Reaction R03013. No gene is listed for this step.
9) L-Histidinol <=> L-Histidinal. L-Histidinol + NAD+ <=> L-Histidinal + NADH + H+ (R03012, EC 1.1.1.23). Catalysed by histidinol dehydrogenase: Hhal_2112.
10) L-Histidinal <=> L-Histidine. L-Histidinal + H2O + NAD+ <=> L-Histidine + NADH + H+ (R01163, EC 1.1.1.23). Catalysed by histidinol dehydrogenase: Hhal_2112.

Gluconeogenesis, oxaloacetate => fructose-6P (module M00003, complete in this genome)
1) Oxaloacetate <=> Phosphoenolpyruvate. GTP + Oxaloacetate <=> GDP + Phosphoenolpyruvate + CO2 (R00431, EC 4.1.1.32). Catalysed by phosphoenolpyruvate carboxykinase (GTP): Hhal_1673. Alternatively: ITP + Oxaloacetate <=> IDP + Phosphoenolpyruvate + CO2 (R00726, EC 4.1.1.32). Catalysed by phosphoenolpyruvate carboxykinase (GTP): Hhal_1673.
2) Phosphoenolpyruvate <=> 2-Phospho-D-glycerate. Reaction R00658 (Hhal_1437), as in step 9 of module M00001.
3) 2-Phospho-D-glycerate <=> 3-Phospho-D-glycerate. Reaction R01518 (Hhal_1264), as in step 8 of module M00001.
4) 3-Phospho-D-glycerate <=> 3-Phospho-D-glyceroyl phosphate. Reaction R01512 (Hhal_1041), as in step 2 of module M00165.
5) 3-Phospho-D-glyceroyl phosphate <=> D-Glyceraldehyde 3-phosphate. Reaction R01061 (Hhal_0918), as in step 3 of module M00165.
6) D-Glyceraldehyde 3-phosphate <=> Glycerone phosphate. Reaction R01015 (Hhal_1767), as in step 4 of module M00165.
7) Glycerone phosphate + D-Glyceraldehyde 3-phosphate <=> D-Fructose 1,6-bisphosphate. Reaction R01068 (Hhal_1039), as in step 5 of module M00165.
8) D-Fructose 1,6-bisphosphate <=> D-Fructose 6-phosphate. Reaction R00762 (Hhal_2319), as in step 6 of module M00165.

Ubiquinone biosynthesis, prokaryotes, chorismate (+ polyprenyl-PP) => ubiquinol (module M00117, complete in this genome)
1) Chorismate <=> 4-Hydroxybenzoate. 4-Hydroxybenzoate + Pyruvate <=> Chorismate (R01302, EC 4.1.3.40). Catalysed by chorismate lyase: Hhal_0966.
2) 4-Hydroxybenzoate + all-trans-Polyprenyl diphosphate <=> 4-Hydroxy-3-polyprenylbenzoate. all-trans-Polyprenyl diphosphate + 4-Hydroxybenzoate <=> 4-Hydroxy-3-polyprenylbenzoate + Diphosphate (R05000, EC 2.5.1.39). Catalysed by 4-hydroxybenzoate polyprenyltransferase: Hhal_0965.
3) 4-Hydroxy-3-polyprenylbenzoate <=> 2-Polyprenylphenol. 2-Polyprenylphenol + CO2 <=> 4-Hydroxy-3-polyprenylbenzoate (R04985, EC 4.1.1.98). Catalysed by 4-hydroxy-3-polyprenylbenzoate decarboxylase: Hhal_2282; flavin prenyltransferase: Hhal_2008.
4) 2-Polyprenylphenol <=> 2-Polyprenyl-6-hydroxyphenol. 2-Polyprenylphenol + NADPH + H+ + Oxygen <=> 2-Polyprenyl-6-hydroxyphenol + NADP+ + H2O (R08768, EC 1.14.13.240). Catalysed by 2-polyprenylphenol 6-hydroxylase: Hhal_1187.
5) 2-Polyprenyl-6-hydroxyphenol <=> 2-Polyprenyl-6-methoxyphenol. 2-Polyprenyl-6-hydroxyphenol + S-Adenosyl-L-methionine <=> 2-Polyprenyl-6-methoxyphenol + S-Adenosyl-L-homocysteine (R08769, EC 2.1.1.222). Catalysed by 2-polyprenyl-6-hydroxyphenyl methylase / 3-demethylubiquinone-9 3-methyltransferase: Hhal_0575.
6) 2-Polyprenyl-6-methoxyphenol <=> 2-Methoxy-6-all-trans-polyprenyl-1,4-benzoquinol. 2-Polyprenyl-6-methoxyphenol + Oxygen <=> 2-Methoxy-6-all-trans-polyprenyl-1,4-benzoquinol + H2O (R12658, EC 1.14.13.-). Catalysed by 2-octaprenyl-6-methoxyphenol hydroxylase: Hhal_1186.
7) 2-Methoxy-6-all-trans-polyprenyl-1,4-benzoquinol <=> 5-Methoxy-2-methyl-3-(all-trans-polyprenyl)benzene-1,4-diol. S-Adenosyl-L-methionine + 2-Methoxy-6-all-trans-polyprenyl-1,4-benzoquinol <=> S-Adenosyl-L-homocysteine + 5-Methoxy-2-methyl-3-(all-trans-polyprenyl)benzene-1,4-diol (R09737, EC 2.1.1.201). Catalysed by demethylmenaquinone methyltransferase / 2-methoxy-6-polyprenyl-1,4-benzoquinol methylase: Hhal_1205.
8) 5-Methoxy-2-methyl-3-(all-trans-polyprenyl)benzene-1,4-diol <=> 3-Demethylubiquinol. 5-Methoxy-2-methyl-3-(all-trans-polyprenyl)benzene-1,4-diol + Reduced acceptor + Oxygen <=> 3-Demethylubiquinol + Acceptor + H2O (R12067, EC 1.14.99.60). Catalysed by 3-demethoxyubiquinol 3-hydroxylase: Hhal_2225.
9) 3-Demethylubiquinol <=> Ubiquinol. S-Adenosyl-L-methionine + 3-Demethylubiquinol <=> S-Adenosyl-L-homocysteine + Ubiquinol (R12657, EC 2.1.1.64). Catalysed by 2-polyprenyl-6-hydroxyphenyl methylase / 3-demethylubiquinone-9 3-methyltransferase: Hhal_0575.

C5 isoprenoid biosynthesis, non-mevalonate pathway (module M00096, complete in this genome)
1) D-Glyceraldehyde 3-phosphate + Pyruvate <=> 1-Deoxy-D-xylulose 5-phosphate. Pyruvate + D-Glyceraldehyde 3-phosphate <=> 1-Deoxy-D-xylulose 5-phosphate + CO2 (R05636, EC 2.2.1.7). Catalysed by 1-deoxy-D-xylulose-5-phosphate synthase: Hhal_0983.
2) 1-Deoxy-D-xylulose 5-phosphate <=> 2-C-Methyl-D-erythritol 4-phosphate. 2-C-Methyl-D-erythritol 4-phosphate + NADP+ <=> 1-Deoxy-D-xylulose 5-phosphate + NADPH + H+ (R05688, EC 1.1.1.267). Catalysed by 1-deoxy-D-xylulose-5-phosphate reductoisomerase: Hhal_1460.
3) 2-C-Methyl-D-erythritol 4-phosphate <=> 4-(Cytidine 5'-diphospho)-2-C-methyl-D-erythritol. 2-C-Methyl-D-erythritol 4-phosphate + CTP <=> 4-(Cytidine 5'-diphospho)-2-C-methyl-D-erythritol + Diphosphate (R05633, EC 2.7.7.60). Catalysed by 2-C-methyl-D-erythritol 4-phosphate cytidylyltransferase: Hhal_1435.
4) 4-(Cytidine 5'-diphospho)-2-C-methyl-D-erythritol <=> 2-Phospho-4-(cytidine 5'-diphospho)-2-C-methyl-D-erythritol. 4-(Cytidine 5'-diphospho)-2-C-methyl-D-erythritol + ATP <=> 2-Phospho-4-(cytidine 5'-diphospho)-2-C-methyl-D-erythritol + ADP (R05634, EC 2.7.1.148). Catalysed by 4-diphosphocytidyl-2-C-methyl-D-erythritol kinase: Hhal_0990.
5) 2-Phospho-4-(cytidine 5'-diphospho)-2-C-methyl-D-erythritol <=> 2-C-Methyl-D-erythritol 2,4-cyclodiphosphate. 2-Phospho-4-(cytidine 5'-diphospho)-2-C-methyl-D-erythritol <=> 2-C-Methyl-D-erythritol 2,4-cyclodiphosphate + CMP (R05637, EC 4.6.1.12). Catalysed by 2-C-methyl-D-erythritol 2,4-cyclodiphosphate synthase: Hhal_1434.
6) 2-C-Methyl-D-erythritol 2,4-cyclodiphosphate <=> 1-Hydroxy-2-methyl-2-butenyl 4-diphosphate. 2-C-Methyl-D-erythritol 2,4-cyclodiphosphate + 2 Reduced ferredoxin <=> 1-Hydroxy-2-methyl-2-butenyl 4-diphosphate + H2O + 2 Oxidized ferredoxin (R08689, EC 1.17.7.1). Catalysed by (E)-4-hydroxy-3-methylbut-2-enyl-diphosphate synthase: Hhal_0132. Alternatively: 1-Hydroxy-2-methyl-2-butenyl 4-diphosphate + H2O + Oxidized flavodoxin <=> 2-C-Methyl-D-erythritol 2,4-cyclodiphosphate + Reduced flavodoxin (R10859, EC 1.17.7.3). Catalysed by (E)-4-hydroxy-3-methylbut-2-enyl-diphosphate synthase: Hhal_0132.
7) 1-Hydroxy-2-methyl-2-butenyl 4-diphosphate <=> Isopentenyl diphosphate. 1-Hydroxy-2-methyl-2-butenyl 4-diphosphate + 2 Reduced ferredoxin + 2 H+ <=> Isopentenyl diphosphate + 2 Oxidized ferredoxin + H2O (R05884, EC 1.17.7.4). Catalysed by 4-hydroxy-3-methylbut-2-en-1-yl diphosphate reductase: Hhal_1834.
8) Isopentenyl diphosphate <=> Dimethylallyl diphosphate (R01123, EC 5.3.3.2). Catalysed by isopentenyl-diphosphate Delta-isomerase: Hhal_1623.

Siroheme biosynthesis, glutamyl-tRNA => siroheme (module M00846, complete in this genome)
1) L-Glutamyl-tRNA(Glu) <=> (S)-4-Amino-5-oxopentanoate. Reaction R04109 (Hhal_0993), as in step 2 of module M00121.
2) (S)-4-Amino-5-oxopentanoate <=> 5-Aminolevulinate. Reaction R02272 (Hhal_2011), as in step 3 of module M00121.
3) 5-Aminolevulinate <=> Porphobilinogen. Reaction R00036 (Hhal_1051), as in step 4 of module M00121.
4) Porphobilinogen <=> Hydroxymethylbilane. Reaction R00084 (Hhal_1025), as in step 5 of module M00121.
5) Hydroxymethylbilane <=> Uroporphyrinogen III. Reaction R03165 (Hhal_1026), as in step 6 of module M00121.
6) Uroporphyrinogen III <=> Precorrin 2. 2 S-Adenosyl-L-methionine + Uroporphyrinogen III <=> 2 S-Adenosyl-L-homocysteine + Precorrin 2 (R03194, EC 2.1.1.107). Catalysed by uroporphyrin-III C-methyltransferase / precorrin-2 dehydrogenase / sirohydrochlorin ferrochelatase: Hhal_1343, Hhal_1933; uroporphyrin-III C-methyltransferase: Hhal_1027.
7) Precorrin 2 <=> Sirohydrochlorin. Precorrin 2 + NAD+ <=> Sirohydrochlorin + NADH + H+ (R03947, EC 1.3.1.76). Catalysed by uroporphyrin-III C-methyltransferase / precorrin-2 dehydrogenase / sirohydrochlorin ferrochelatase: Hhal_1343, Hhal_1933.
8) Sirohydrochlorin <=> Siroheme. Siroheme + 2 H+ <=> Fe2+ + Sirohydrochlorin (R02864, EC 4.99.1.4). Catalysed by uroporphyrin-III C-methyltransferase / precorrin-2 dehydrogenase / sirohydrochlorin ferrochelatase: Hhal_1343, Hhal_1933.

Ubiquinone biosynthesis, O2-independent, prokaryotes, chorismate (+ polyprenyl-PP) => ubiquinol (module M00989, complete in this genome)
1) Chorismate <=> 4-Hydroxybenzoate. Reaction R01302 (Hhal_0966), as in step 1 of module M00117.
2) 4-Hydroxybenzoate + all-trans-Polyprenyl diphosphate <=> 4-Hydroxy-3-polyprenylbenzoate. Reaction R05000 (Hhal_0965), as in step 2 of module M00117.
3) 4-Hydroxy-3-polyprenylbenzoate <=> 2-Polyprenylphenol. Reaction R04985 (Hhal_2282, Hhal_2008), as in step 3 of module M00117.
4) 2-Polyprenylphenol <=> 2-Polyprenyl-6-hydroxyphenol. 2-Polyprenylphenol + Prephenate + Acceptor <=> 2-Polyprenyl-6-hydroxyphenol + Phenylpyruvate + CO2 + Reduced acceptor (R13439, EC 1.97.1.15). Catalysed by 2-(all-trans-polyprenyl)phenol 6-hydroxylase (prephenate) UbiU: Hhal_1034; 2-(all-trans-polyprenyl)phenol 6-hydroxylase (prephenate) UbiV: Hhal_1033.
5) 2-Polyprenyl-6-hydroxyphenol <=> 2-Polyprenyl-6-methoxyphenol. Reaction R08769 (Hhal_0575), as in step 5 of module M00117.
6) 2-Polyprenyl-6-methoxyphenol <=> 2-Methoxy-6-all-trans-polyprenyl-1,4-benzoquinol. 2-Polyprenyl-6-methoxyphenol + Prephenate + Acceptor <=> 2-Methoxy-6-all-trans-polyprenyl-1,4-benzoquinol + Phenylpyruvate + CO2 + Reduced acceptor (R13440, EC 1.97.1.15). Catalysed by 2-(all-trans-polyprenyl)phenol 6-hydroxylase (prephenate) UbiU: Hhal_1034; 2-(all-trans-polyprenyl)phenol 6-hydroxylase (prephenate) UbiV: Hhal_1033.
7) 2-Methoxy-6-all-trans-polyprenyl-1,4-benzoquinol <=> 5-Methoxy-2-methyl-3-(all-trans-polyprenyl)benzene-1,4-diol. Reaction R09737 (Hhal_1205), as in step 7 of module M00117.
8) 5-Methoxy-2-methyl-3-(all-trans-polyprenyl)benzene-1,4-diol <=> 3-Demethylubiquinol. 5-Methoxy-2-methyl-3-(all-trans-polyprenyl)benzene-1,4-diol + Prephenate + Acceptor <=> 3-Demethylubiquinol + Phenylpyruvate + CO2 + Reduced acceptor (R13441, EC 1.97.1.15). Catalysed by 2-(all-trans-polyprenyl)phenol 6-hydroxylase (prephenate) UbiU: Hhal_1034; 2-(all-trans-polyprenyl)phenol 6-hydroxylase (prephenate) UbiV: Hhal_1033.
9) 3-Demethylubiquinol <=> Ubiquinol. Reaction R12657 (Hhal_0575), as in step 9 of module M00117.

PreQ1 biosynthesis, GTP => 7-Aminomethyl-7-deazaguanine (module M00988, complete in this genome)
1) GTP <=> Formamidopyrimidine nucleoside triphosphate. GTP + H2O <=> Formamidopyrimidine nucleoside triphosphate (R00428, EC 3.5.4.16). Catalysed by GTP cyclohydrolase IB: Hhal_1986.
2) Formamidopyrimidine nucleoside triphosphate <=> 2,5-Diaminopyrimidine nucleoside triphosphate. Formamidopyrimidine nucleoside triphosphate + H2O <=> 2,5-Diaminopyrimidine nucleoside triphosphate + Formate (R05046, EC 3.5.4.16). Catalysed by GTP cyclohydrolase IB: Hhal_1986.
3) 2,5-Diaminopyrimidine nucleoside triphosphate <=> 2,5-Diamino-6-(5'-triphosphoryl-3',4'-trihydroxy-2'-oxopentyl)-amino-4-oxopyrimidine (R05048, EC 3.5.4.16). Catalysed by GTP cyclohydrolase IB: Hhal_1986.
4) 2,5-Diamino-6-(5'-triphosphoryl-3',4'-trihydroxy-2'-oxopentyl)-amino-4-oxopyrimidine <=> 7,8-Dihydroneopterin 3'-triphosphate. 7,8-Dihydroneopterin 3'-triphosphate + H2O <=> 2,5-Diamino-6-(5'-triphosphoryl-3',4'-trihydroxy-2'-oxopentyl)-amino-4-oxopyrimidine (R04639, EC 3.5.4.16). Catalysed by GTP cyclohydrolase IB: Hhal_1986.
5) 7,8-Dihydroneopterin 3'-triphosphate <=> 6-Carboxy-5,6,7,8-tetrahydropterin. 7,8-Dihydroneopterin 3'-triphosphate + H2O <=> 6-Carboxy-5,6,7,8-tetrahydropterin + Acetaldehyde + Triphosphate (R09959, EC 4.1.2.50). Catalysed by 6-pyruvoyltetrahydropterin/6-carboxytetrahydropterin synthase: Hhal_1116.
6) 6-Carboxy-5,6,7,8-tetrahydropterin <=> 7-Carboxy-7-carbaguanine. 6-Carboxy-5,6,7,8-tetrahydropterin <=> 7-Carboxy-7-carbaguanine + Ammonia (R10002, EC 4.3.99.3). Catalysed by 7-carboxy-7-deazaguanine synthase: Hhal_1115.
7) 7-Carboxy-7-carbaguanine <=> 7-Cyano-7-carbaguanine. 2 ATP + Ammonia + 7-Carboxy-7-carbaguanine <=> 2 AMP + 2 Diphosphate + 7-Cyano-7-carbaguanine (R09978, EC 6.3.4.20). Catalysed by 7-cyano-7-deazaguanine synthase: Hhal_1816.
8) 7-Cyano-7-carbaguanine <=> 7-Aminomethyl-7-carbaguanine. 7-Aminomethyl-7-carbaguanine + 2 NADP+ <=> 7-Cyano-7-carbaguanine + 2 NADPH + 2 H+ (R07605, EC 1.7.1.13). Catalysed by 7-cyano-7-deazaguanine reductase: Hhal_1881.

Shikimate pathway, phosphoenolpyruvate + erythrose-4P => chorismate (module M00022, complete in this genome)
1) Phosphoenolpyruvate + D-Erythrose 4-phosphate <=> 2-Dehydro-3-deoxy-D-arabino-heptonate 7-phosphate. Phosphoenolpyruvate + D-Erythrose 4-phosphate + H2O <=> 2-Dehydro-3-deoxy-D-arabino-heptonate 7-phosphate + Orthophosphate (R01826, EC 2.5.1.54). Catalysed by 3-deoxy-7-phosphoheptulonate synthase: Hhal_0996.
2) 2-Dehydro-3-deoxy-D-arabino-heptonate 7-phosphate <=> 3-Dehydroquinate. 2-Dehydro-3-deoxy-D-arabino-heptonate 7-phosphate <=> 3-Dehydroquinate + Orthophosphate (R03083, EC 4.2.3.4). Catalysed by 3-dehydroquinate synthase: Hhal_2257.
3) 3-Dehydroquinate <=> 3-Dehydroshikimate. 3-Dehydroquinate <=> 3-Dehydroshikimate + H2O (R03084, EC 4.2.1.10). Catalysed by 3-dehydroquinate dehydratase II: Hhal_2337.
4) 3-Dehydroshikimate <=> Shikimate. Shikimate + NADP+ <=> 3-Dehydroshikimate + NADPH + H+ (R02413, EC 1.1.1.25). Catalysed by shikimate dehydrogenase: Hhal_1054.
5) Shikimate <=> Shikimate 3-phosphate. ATP + Shikimate <=> ADP + Shikimate 3-phosphate (R02412, EC 2.7.1.71). Catalysed by shikimate kinase: Hhal_2258.
6) Shikimate 3-phosphate <=> 5-O-(1-Carboxyvinyl)-3-phosphoshikimate. Phosphoenolpyruvate + Shikimate 3-phosphate <=> Orthophosphate + 5-O-(1-Carboxyvinyl)-3-phosphoshikimate (R03460, EC 2.5.1.19). Catalysed by 3-phosphoshikimate 1-carboxyvinyltransferase: Hhal_0565.
7) 5-O-(1-Carboxyvinyl)-3-phosphoshikimate <=> Chorismate. 5-O-(1-Carboxyvinyl)-3-phosphoshikimate <=> Chorismate + Orthophosphate (R01714, EC 4.2.3.5). Catalysed by chorismate synthase: Hhal_1814.

UDP-MurNAc biosynthesis, Fru-6P => UDP-MurNAc (module M00995, complete in this genome)
1) D-Fructose 6-phosphate <=> D-Glucosamine 6-phosphate. L-Glutamine + D-Fructose 6-phosphate <=> L-Glutamate + D-Glucosamine 6-phosphate (R00768, EC 2.6.1.16). Catalysed by glutamine---fructose-6-phosphate transaminase (isomerizing): Hhal_2426.
2) D-Glucosamine 6-phosphate <=> alpha-D-Glucosamine 1-phosphate. alpha-D-Glucosamine 1-phosphate <=> D-Glucosamine 6-phosphate (R02060, EC 5.4.2.10). Catalysed by phosphoglucosamine mutase: Hhal_1768.
3) alpha-D-Glucosamine 1-phosphate <=> N-Acetyl-alpha-D-glucosamine 1-phosphate. Acetyl-CoA + alpha-D-Glucosamine 1-phosphate <=> CoA + N-Acetyl-alpha-D-glucosamine 1-phosphate (R05332, EC 2.3.1.157). Catalysed by bifunctional UDP-N-acetylglucosamine pyrophosphorylase / glucosamine-1-phosphate N-acetyltransferase: Hhal_2428.
4) N-Acetyl-alpha-D-glucosamine 1-phosphate <=> UDP-N-acetyl-alpha-D-glucosamine. UTP + N-Acetyl-alpha-D-glucosamine 1-phosphate <=> Diphosphate + UDP-N-acetyl-alpha-D-glucosamine (R00416, EC 2.7.7.23). Catalysed by bifunctional UDP-N-acetylglucosamine pyrophosphorylase / glucosamine-1-phosphate N-acetyltransferase: Hhal_2428.
5) UDP-N-acetyl-alpha-D-glucosamine <=> UDP-N-acetyl-3-(1-carboxyvinyl)-D-glucosamine. Phosphoenolpyruvate + UDP-N-acetyl-alpha-D-glucosamine <=> UDP-N-acetyl-3-(1-carboxyvinyl)-D-glucosamine + Orthophosphate (R00660, EC 2.5.1.7). Catalysed by UDP-N-acetylglucosamine 1-carboxyvinyltransferase: Hhal_0760, Hhal_2114.
6) UDP-N-acetyl-3-(1-carboxyvinyl)-D-glucosamine <=> UDP-N-acetylmuramate. UDP-N-acetylmuramate + NAD+ <=> UDP-N-acetyl-3-(1-carboxyvinyl)-D-glucosamine + NADH + H+ (R03191, EC 1.3.1.98). Catalysed by UDP-N-acetylmuramate dehydrogenase: Hhal_0761, Hhal_2089. Alternatively: UDP-N-acetylmuramate + NADP+ <=> UDP-N-acetyl-3-(1-carboxyvinyl)-D-glucosamine + NADPH + H+ (R03192, EC 1.3.1.98). Catalysed by UDP-N-acetylmuramate dehydrogenase: Hhal_0761, Hhal_2089.

Methylcitrate cycle (module M00982, complete in this genome)
1) Oxaloacetate + Propanoyl-CoA <=> 2-Methylcitrate. 2-Methylcitrate + CoA <=> Propanoyl-CoA + Oxaloacetate + H2O (R00931, EC 2.3.3.5). Catalysed by 2-methylcitrate synthase: Hhal_1071.
2) 2-Methylcitrate <=> 2-Methyl-trans-aconitate. Reaction R11263. No gene is listed for this step.
3) 2-Methyl-trans-aconitate <=> (Z)-But-2-ene-1,2,3-tricarboxylate. Reaction R11264. No gene is listed for this step.
- Alternative to steps 2-3: 2-Methylcitrate <=> (Z)-But-2-ene-1,2,3-tricarboxylate. 2-Methylcitrate <=> (Z)-But-2-ene-1,2,3-tricarboxylate + H2O (R04424, EC 4.2.1.79). Catalysed by 2-methylcitrate dehydratase: Hhal_1070.
4) (Z)-But-2-ene-1,2,3-tricarboxylate <=> (2S,3R)-3-Hydroxybutane-1,2,3-tricarboxylate. (2S,3R)-3-Hydroxybutane-1,2,3-tricarboxylate <=> (Z)-But-2-ene-1,2,3-tricarboxylate + H2O (R04425, EC 4.2.1.99). Catalysed by aconitate hydratase A / 2-methylisocitrate dehydratase: Hhal_1406.
5) (2S,3R)-3-Hydroxybutane-1,2,3-tricarboxylate <=> Succinate. (2S,3R)-3-Hydroxybutane-1,2,3-tricarboxylate <=> Pyruvate + Succinate (R00409, EC 4.1.3.30). Catalysed by isocitrate/methylisocitrate lyase: Hhal_1402; methylisocitrate lyase: Hhal_1072.
